AGORA2 Staphylococcus aureus M0994: Propanoate metabolism
Organism: Staphylococcus aureus M0994
5 reactions and 7 genes.

reaction | equation | compartment | EC | gene rule | PMID
Acetoacetyl Coenzyme A:Acetate Coa-Transferase | Acetoacetate + ATP + CoA -> Acetoacetyl-CoA + AMP + Diphosphate | cytosol | 6.2.1.16 | unknown gene and (WUQ_RS04415 or WUQ_RS16295 or WUQ_RS16025) | -
2-Oxobutanoate formate lyase | 2-Oxobutanoate + CoA -> Formate + Propanoyl-CoA | cytosol | 2.3.1.54 | WUQ_RS16255 | -
Phosphate acetyltransferase | phosphate + Propanoyl-CoA -> CoA + Propanoyl phosphate | cytosol | 2.3.1.8 | WUQ_RS04480 | -
Propionate kinase | ADP + Propanoyl phosphate <-> ATP + Propionate | cytosol | 2.7.2.1 | WUQ_RS10220 | -
Acetate Coenzyme A Ligase (ADP-Forming) | ATP + CoA + Propionate -> ADP + phosphate + Propanoyl-CoA | cytosol | 6.2.1.13 | unknown gene and WUQ_RS10330 | -